dTDP-alpha-D-mycaminose biosynthesis in an organism or community that the file does not name
Subsystem of BU (cumbof/muODE), a genome-scale metabolic model of an organism or community that the file does not name. It holds 3 reactions and 3 genes.

1. dTTP:alpha-D-glucose-1-phosphate thymidylyltransferase (rxn01675_c0), EC 2.7.7.24
   Glucose-1-phosphate + TTP <=> PPi + dTDPglucose  (cytosol)
   Genes: CP102263_1_3698

2. dTDPglucose 4,6-hydro-lyase (rxn01997_c0), EC 4.2.1.46
   dTDPglucose => H2O + dTDP-4-oxo-6-deoxy-D-glucose  (cytosol)
   Genes: CP102263_1_3697

3. dTDP-3-amino-3,6-dideoxy-alpha-D-glucopyranose:2-oxoglutarate aminotransferase (rxn04285_c0), EC 2.6.1.89
   L-Glutamate + dTDP-3-oxo-6-deoxy-D-glucose <=> 2-Oxoglutarate + dTDP-3-amino-3,6-dideoxy-D-glucose  (cytosol)
   Genes: CP102263_1_3278